pyrimidine deoxyribonucleosides degradation in an organism or community that the file does not name
Subsystem of output_orthofinder_from_HS (PaulineGHG/aucomana), a genome-scale metabolic model of an organism or community that the file does not name. It holds 3 reactions and 3 genes.

1. cytidine deaminase
   H+ + 2'-deoxycytidine + H2O -> 2'-deoxyuridine + ammonium  (cytosol)
   Genes: SF2228

2. uridine phosphorylase
   2'-deoxyuridine + phosphate <-> uracil + 2-deoxy-α-D-ribose 1-phosphate  (cytosol)
   Genes: SF3909

3. thymidine phosphorylase
   phosphate + thymidine <-> 2-deoxy-α-D-ribose 1-phosphate + thymine  (cytosol)
   Genes: SF4414

Genes: SF2228, SF4414, SF3909